De Novo Triacylglycerol Biosynthesis TG(20:0/i-12:0/i-24:0) (SMP0105663, PW106704)

Organism: Rattus norvegicus
Category: Metabolic

Description:
A triglyceride (TG, triacylglycerol, TAG, or triacylglyceride) is an ester derived from glycerol and three fatty acids. Triglycerides are the main constituents of body fat in humans and other animals, as well as vegetable fat. They are also present in the blood to enable the bidirectional transference of adipose fat and blood glucose from the liver, and are a major component of human skin oils (Wikipedia). De novo biosynthesis of triglycerides is also known as the phosphatidic acid pathway, and it is mainly associated with the liver and adipose tissue. All membrane-localized enzymes are coloured dark green in the image. First, dihydroxyacetone phosphate (or glycerone phosphate) from glycolysis is used by the cytosolic enzyme glycerol-3-phosphate dehydrogenase [NAD(+)] to synthesize sn-glycerol 3-phosphate. Second, the mitochondrial outer membrane enzyme glycerol-3-phosphate acyltransferase esterifies an acyl-group to the sn-1 position of sn-glycerol 3-phosphate to form 1-acyl-sn-glycerol 3-phosphate (lysophosphatidic acid or LPA). The next three steps are localized to the endoplasmic reticulum membrane. The enzyme 1-acyl-sn-glycerol-3-phosphate acyltransferase converts LPA into phosphatidic acid (1,2-diacyl-sn-glycerol 3-phosphate) by esterifying an acyl-group to the sn-2 position of the glycerol backbone. Next, magnesium-dependent phosphatidate phosphatase catalyzes the conversion of phosphatidic acid into diacylglycerol. Last, the enzyme diacylglycerol O-acyltransferase synthesizes triacylglycerol from diacylglycerol and a fatty acyl-CoA.

Proteins:
Glycerol-3-phosphate dehydrogenase [NAD(+)] (Gpd1l, D3ZAP9); Glycerol-3-phosphate acyltransferase 2, mitochondrial (Gpat2, D3ZI76); 1-acylglycerol-3-phosphate O-acyltransferase 1; Lipin 2; Diacylglycerol O-acyltransferase 1 (Dgat1, Q9ERM3)

Metabolites:
Coenzyme A; DG(20:0/i-12:0/0:0); Dihydroxyacetone phosphate; Eicosanoyl-CoA; Glycerol 3-phosphate; Hydrogen Ion; Isododecanoyl-CoA; Isotetracosanoyl-CoA; LPA(20:0/0:0); NAD; NADH; PA(20:0/i-12:0); Phosphate; TG(20:0/i-12:0/i-24:0); Water

Reactions:
1. NADH + Dihydroxyacetone phosphate + Hydrogen Ion => NAD + Glycerol 3-phosphate; enzyme: Glycerol-3-phosphate dehydrogenase [NAD(+)], cytoplasmic (Gpd1l)
2. Eicosanoyl-CoA + Glycerol 3-phosphate => Coenzyme A + LPA(20:0/0:0); enzyme: Glycerol-3-phosphate acyltransferase 2, mitochondrial (Gpat2)
3. Transport: LPA(20:0/0:0) [Mitochondrial Outer Membrane] => LPA(20:0/0:0) [Endoplasmic Reticulum Membrane]
4. LPA(20:0/0:0) + Isododecanoyl-CoA => Coenzyme A + PA(20:0/i-12:0); enzyme: 1-acylglycerol-3-phosphate O-acyltransferase 1
5. Water + PA(20:0/i-12:0) => DG(20:0/i-12:0/0:0) + Phosphate; enzyme: Lipin 2
6. Isotetracosanoyl-CoA + DG(20:0/i-12:0/0:0) => Coenzyme A + TG(20:0/i-12:0/i-24:0); enzyme: Diacylglycerol O-acyltransferase (Dgat1)

Linked pathways:
Glycolysis via Dihydroxyacetone phosphate